Exchange/demand reaction in Lachnoclostridium nov ERR2230115
Subsystem of AGORA2 Lachnoclostridium nov ERR2230115, a genome-scale metabolic model of Lachnoclostridium nov ERR2230115, version 2.01. It holds 114 reactions and 114 genes.
Reactions are grouped by the subsystem they have in other AGORA2 strains.

1. Demand for ATP, Cytosolic (DM_atp_c_)
   ATP + H2O => ADP + H+ + phosphate  (cytoplasm)
   MetaNetX MNXR892

2. DNA replication (dreplication)
   => DNA replication  (cytoplasm)
   Genes: (ERR2230115.contigs.RAST.CDS.1596 or ERR2230115.contigs.RAST.CDS.2743 or ERR2230115.contigs.RAST.CDS.802 or ERR2230115.contigs.RAST.CDS.1206) and ERR2230115.contigs.RAST.CDS.3208 and ERR2230115.contigs.RAST.CDS.391 and ERR2230115.contigs.RAST.CDS.1277 and (ERR2230115.contigs.RAST.CDS.2993 or ERR2230115.contigs.RAST.CDS.2310) and (ERR2230115.contigs.RAST.CDS.2245 or ERR2230115.contigs.RAST.CDS.120) and ERR2230115.contigs.RAST.CDS.3077 and unknown gene and ERR2230115.contigs.RAST.CDS.1152 and ERR2230115.contigs.RAST.CDS.2306 and ERR2230115.contigs.RAST.CDS.866 and ERR2230115.contigs.RAST.CDS.91 and unknown genes and ERR2230115.contigs.RAST.CDS.3207 and ERR2230115.contigs.RAST.CDS.933 and unknown gene and ERR2230115.contigs.RAST.CDS.1442 and ERR2230115.contigs.RAST.CDS.2307 and ERR2230115.contigs.RAST.CDS.1974 and (ERR2230115.contigs.RAST.CDS.2992 or ERR2230115.contigs.RAST.CDS.2311) and (ERR2230115.contigs.RAST.CDS.1466 or ERR2230115.contigs.RAST.CDS.2839 or ERR2230115.contigs.RAST.CDS.2101) and (ERR2230115.contigs.RAST.CDS.1785 or ERR2230115.contigs.RAST.CDS.2223 or ERR2230115.contigs.RAST.CDS.3286)

3. Protein biosynthesis (pbiosynthesis)
   => Protein biosynthesis  (cytoplasm)
   Genes: ERR2230115.contigs.RAST.CDS.90 and ERR2230115.contigs.RAST.CDS.397 and ERR2230115.contigs.RAST.CDS.3217 and ERR2230115.contigs.RAST.CDS.437 and ERR2230115.contigs.RAST.CDS.447 and ERR2230115.contigs.RAST.CDS.442 and ERR2230115.contigs.RAST.CDS.446 and ERR2230115.contigs.RAST.CDS.182 and ERR2230115.contigs.RAST.CDS.885 and ERR2230115.contigs.RAST.CDS.1467 and ERR2230115.contigs.RAST.CDS.2918 and ERR2230115.contigs.RAST.CDS.436 and ERR2230115.contigs.RAST.CDS.449 and ERR2230115.contigs.RAST.CDS.62 and ERR2230115.contigs.RAST.CDS.448 and ERR2230115.contigs.RAST.CDS.887 and ERR2230115.contigs.RAST.CDS.2686 and ERR2230115.contigs.RAST.CDS.745 and ERR2230115.contigs.RAST.CDS.1575 and ERR2230115.contigs.RAST.CDS.1816 and ERR2230115.contigs.RAST.CDS.440 and unknown gene and ERR2230115.contigs.RAST.CDS.3181 and ERR2230115.contigs.RAST.CDS.1965 and ERR2230115.contigs.RAST.CDS.432 and ERR2230115.contigs.RAST.CDS.434 and ERR2230115.contigs.RAST.CDS.429 and ERR2230115.contigs.RAST.CDS.1578 and ERR2230115.contigs.RAST.CDS.2981 and ERR2230115.contigs.RAST.CDS.61 and ERR2230115.contigs.RAST.CDS.3214 and (ERR2230115.contigs.RAST.CDS.1094 or ERR2230115.contigs.RAST.CDS.1077) and ERR2230115.contigs.RAST.CDS.441 and ERR2230115.contigs.RAST.CDS.443 and ERR2230115.contigs.RAST.CDS.2789 and ERR2230115.contigs.RAST.CDS.1782 and ERR2230115.contigs.RAST.CDS.1961 and ERR2230115.contigs.RAST.CDS.1768 and ERR2230115.contigs.RAST.CDS.2684 and ERR2230115.contigs.RAST.CDS.3044 and ERR2230115.contigs.RAST.CDS.445 and (ERR2230115.contigs.RAST.CDS.888 or ERR2230115.contigs.RAST.CDS.183) and ERR2230115.contigs.RAST.CDS.2688 and ERR2230115.contigs.RAST.CDS.444 and ERR2230115.contigs.RAST.CDS.430 and ERR2230115.contigs.RAST.CDS.1455 and ERR2230115.contigs.RAST.CDS.1769 and ERR2230115.contigs.RAST.CDS.2017 and ERR2230115.contigs.RAST.CDS.2687 and ERR2230115.contigs.RAST.CDS.435 and ERR2230115.contigs.RAST.CDS.1579 and ERR2230115.contigs.RAST.CDS.1587 and ERR2230115.contigs.RAST.CDS.2763 and ERR2230115.contigs.RAST.CDS.2689 and ERR2230115.contigs.RAST.CDS.3195 and unknown gene and ERR2230115.contigs.RAST.CDS.1978 and ERR2230115.contigs.RAST.CDS.2303 and ERR2230115.contigs.RAST.CDS.2290 and ERR2230115.contigs.RAST.CDS.2406 and ERR2230115.contigs.RAST.CDS.3215 and ERR2230115.contigs.RAST.CDS.439 and ERR2230115.contigs.RAST.CDS.2788 and ERR2230115.contigs.RAST.CDS.935 and ERR2230115.contigs.RAST.CDS.1586 and ERR2230115.contigs.RAST.CDS.1805 and ERR2230115.contigs.RAST.CDS.2364 and ERR2230115.contigs.RAST.CDS.191 and unknown gene and ERR2230115.contigs.RAST.CDS.886 and ERR2230115.contigs.RAST.CDS.433 and unknown gene and ERR2230115.contigs.RAST.CDS.2916 and ERR2230115.contigs.RAST.CDS.438 and ERR2230115.contigs.RAST.CDS.2963 and ERR2230115.contigs.RAST.CDS.1465 and ERR2230115.contigs.RAST.CDS.431

4. RNA transcription (rtranscription)
   => RNA transcription  (cytoplasm)
   Genes: ERR2230115.contigs.RAST.CDS.1962 and ERR2230115.contigs.RAST.CDS.387 and unknown gene and ERR2230115.contigs.RAST.CDS.2302 and ERR2230115.contigs.RAST.CDS.1581 and ERR2230115.contigs.RAST.CDS.1975 and ERR2230115.contigs.RAST.CDS.2685 and (ERR2230115.contigs.RAST.CDS.667 or ERR2230115.contigs.RAST.CDS.2744) and unknown genes and ERR2230115.contigs.RAST.CDS.2990 and unknown gene and ERR2230115.contigs.RAST.CDS.1580

Boundary reactions, cytoplasm, leaves the system: 4-Hydroxy-benzyl alcohol; 5-deoxyribose; Biotin.

Boundary reactions, cytoplasm, both ways: 4,5-dihydroxy-2,3-pentanedione; Produced biomass; Peptidoglycan polymer (n-1 subunits).

Boundary reactions, extracellular, both ways: meso-2,6-Diaminoheptanedioate; L-cysteate(1-); Acetate; N-acetyl-D-glucosamine; Adenosylcobalamin; D-alanine; L-alanine; L-alanyl-L-aspartate; L-alanyl-L-glutamine; L-alanyl-L-glutamate; L-alanylglycine; L-alanyl-L-histidine; L-alanyl-L-leucine; L-alanyl-L-threonine; Arbutin; Biotin; butanesulfonate; calcium(2+); Cob(I)alamin; Cob(II)alamin; Cadmium; L-cysteinylglycine; Chloride; Carbon dioxide; Co2+; chromate; Cu2+; laurate; Dextrin; ethanesulfonate; Fe2+; Fe3+; Formate; D-Fructose; D-Galactose; galactitol; D-Glucosamine; glycolaldehyde; D-glucose; L-glutamine; L-glutamate; Glycyl-L-asparagine; Glycyl-L-aspartate; Glycerol 3-phosphate; Gly-Cys; Glycyl-L-glutamine; Glycyl-L-glutamate; Glycylleucine; Glycyl-L-methionine; Glycylphenylalanine; Glycylproline; Glycyl-L-tyrosine; proton; Water; hexanesulfonate; Hg2+; L-histidine; Hypoxanthine; L-isoleucine; Isethionic acid; potassium; D-lactate; L-leucine; Maltose; D-Mannose; L-methionine; L-methionyl-L-alanine; magnesium; Mn2+; D-Mannitol; 3-(n-Morpholino)Propanesulfonic Acid; Menaquinone 7; methanesulfonate; Sodium; Ammonium; O2; octadecanoate (n-C18:0); Lead; L-phenylalanine; Protoheme; hydrogenphosphate; L-proline; Putrescine; Ubiquinone-8; Riboflavin; Salicin; D-glucitol; L-serine; Siroheme; sulfate; Spermidine; Succinate; Sucrose; sulfoacetate; Taurine; Thiamin; Trehalose; tetradecanoate (n-C14:0); L-tyrosine; uracil; Urea; L-valine; aldehydo-D-xylose; Zinc.

Genes: ERR2230115.contigs.RAST.CDS.1596, ERR2230115.contigs.RAST.CDS.2743, ERR2230115.contigs.RAST.CDS.802, ERR2230115.contigs.RAST.CDS.1206, ERR2230115.contigs.RAST.CDS.3208, ERR2230115.contigs.RAST.CDS.391, ERR2230115.contigs.RAST.CDS.1277, ERR2230115.contigs.RAST.CDS.2993, ERR2230115.contigs.RAST.CDS.2310, ERR2230115.contigs.RAST.CDS.2245, ERR2230115.contigs.RAST.CDS.120, ERR2230115.contigs.RAST.CDS.3077, ERR2230115.contigs.RAST.CDS.1152, ERR2230115.contigs.RAST.CDS.2306, ERR2230115.contigs.RAST.CDS.866, ERR2230115.contigs.RAST.CDS.91, ERR2230115.contigs.RAST.CDS.3207, ERR2230115.contigs.RAST.CDS.933, ERR2230115.contigs.RAST.CDS.1442, ERR2230115.contigs.RAST.CDS.2307, ERR2230115.contigs.RAST.CDS.1974, ERR2230115.contigs.RAST.CDS.2992, ERR2230115.contigs.RAST.CDS.2311, ERR2230115.contigs.RAST.CDS.1466, ERR2230115.contigs.RAST.CDS.2839, ERR2230115.contigs.RAST.CDS.2101, ERR2230115.contigs.RAST.CDS.1785, ERR2230115.contigs.RAST.CDS.2223, ERR2230115.contigs.RAST.CDS.3286, ERR2230115.contigs.RAST.CDS.90, ERR2230115.contigs.RAST.CDS.397, ERR2230115.contigs.RAST.CDS.3217, ERR2230115.contigs.RAST.CDS.437, ERR2230115.contigs.RAST.CDS.447, ERR2230115.contigs.RAST.CDS.442, ERR2230115.contigs.RAST.CDS.446, ERR2230115.contigs.RAST.CDS.182, ERR2230115.contigs.RAST.CDS.885, ERR2230115.contigs.RAST.CDS.1467, ERR2230115.contigs.RAST.CDS.2918, ERR2230115.contigs.RAST.CDS.436, ERR2230115.contigs.RAST.CDS.449, ERR2230115.contigs.RAST.CDS.62, ERR2230115.contigs.RAST.CDS.448, ERR2230115.contigs.RAST.CDS.887, ERR2230115.contigs.RAST.CDS.2686, ERR2230115.contigs.RAST.CDS.745, ERR2230115.contigs.RAST.CDS.1575, ERR2230115.contigs.RAST.CDS.1816, ERR2230115.contigs.RAST.CDS.440, ERR2230115.contigs.RAST.CDS.3181, ERR2230115.contigs.RAST.CDS.1965, ERR2230115.contigs.RAST.CDS.432, ERR2230115.contigs.RAST.CDS.434, ERR2230115.contigs.RAST.CDS.429, ERR2230115.contigs.RAST.CDS.1578, ERR2230115.contigs.RAST.CDS.2981, ERR2230115.contigs.RAST.CDS.61, ERR2230115.contigs.RAST.CDS.3214, ERR2230115.contigs.RAST.CDS.1094, ERR2230115.contigs.RAST.CDS.1077, ERR2230115.contigs.RAST.CDS.441, ERR2230115.contigs.RAST.CDS.443, ERR2230115.contigs.RAST.CDS.2789, ERR2230115.contigs.RAST.CDS.1782, ERR2230115.contigs.RAST.CDS.1961, ERR2230115.contigs.RAST.CDS.1768, ERR2230115.contigs.RAST.CDS.2684, ERR2230115.contigs.RAST.CDS.3044, ERR2230115.contigs.RAST.CDS.445, ERR2230115.contigs.RAST.CDS.888, ERR2230115.contigs.RAST.CDS.183, ERR2230115.contigs.RAST.CDS.2688, ERR2230115.contigs.RAST.CDS.444, ERR2230115.contigs.RAST.CDS.430, ERR2230115.contigs.RAST.CDS.1455, ERR2230115.contigs.RAST.CDS.1769, ERR2230115.contigs.RAST.CDS.2017, ERR2230115.contigs.RAST.CDS.2687, ERR2230115.contigs.RAST.CDS.435, ERR2230115.contigs.RAST.CDS.1579, ERR2230115.contigs.RAST.CDS.1587, ERR2230115.contigs.RAST.CDS.2763, ERR2230115.contigs.RAST.CDS.2689, ERR2230115.contigs.RAST.CDS.3195, ERR2230115.contigs.RAST.CDS.1978, ERR2230115.contigs.RAST.CDS.2303, ERR2230115.contigs.RAST.CDS.2290, ERR2230115.contigs.RAST.CDS.2406, ERR2230115.contigs.RAST.CDS.3215, ERR2230115.contigs.RAST.CDS.439, ERR2230115.contigs.RAST.CDS.2788, ERR2230115.contigs.RAST.CDS.935, ERR2230115.contigs.RAST.CDS.1586, ERR2230115.contigs.RAST.CDS.1805, ERR2230115.contigs.RAST.CDS.2364, ERR2230115.contigs.RAST.CDS.191, ERR2230115.contigs.RAST.CDS.886, ERR2230115.contigs.RAST.CDS.433, ERR2230115.contigs.RAST.CDS.2916, ERR2230115.contigs.RAST.CDS.438, ERR2230115.contigs.RAST.CDS.2963, ERR2230115.contigs.RAST.CDS.1465, ERR2230115.contigs.RAST.CDS.431, ERR2230115.contigs.RAST.CDS.1962, ERR2230115.contigs.RAST.CDS.387, ERR2230115.contigs.RAST.CDS.2302, ERR2230115.contigs.RAST.CDS.1581, ERR2230115.contigs.RAST.CDS.1975, ERR2230115.contigs.RAST.CDS.2685, ERR2230115.contigs.RAST.CDS.667, ERR2230115.contigs.RAST.CDS.2744, ERR2230115.contigs.RAST.CDS.2990, ERR2230115.contigs.RAST.CDS.1580